Porphyrin and chlorophyll metabolism in Pseudomonas aeruginosa DK2
Subsystem of AGORA2 Pseudomonas aeruginosa DK2, a genome-scale metabolic model of Pseudomonas aeruginosa DK2, version 2.01. It holds 3 reactions and 1 gene.
Reactions are grouped by the subsystem they have in other AGORA2 strains.

reaction | equation | compartment | EC | gene rule | PMID
magnesium-protoporphyrin-IX 13-monomethyl ester,NADPH:oxygen oxidoreductase (hydroxylating) | H+ + Mg-Protoporphyrin IX 13-monomethyl ester + NADPH + O2 => H2O + 13(1)-Hydroxy-Mg-protoporphyrin IX 13-monomethyl ester + NADP+ | cytoplasm | - | WP_003117769.1 | -
magnesium-protoporphyrin-IX 13-monomethyl ester,NADPH:oxygen oxidoreductase (hydroxylating) | H+ + 13(1)-Hydroxy-Mg-protoporphyrin IX 13-monomethyl ester + NADPH + O2 => 2 H2O + NADP+ + 13(1)-Oxo-Mg-protoporphyrin IX 13-monomethyl ester | cytoplasm | - | WP_003117769.1 | -
magnesium-protoporphyrin-IX 13-monomethyl ester,NADPH:oxygen oxidoreductase (hydroxylating) | H+ + NADPH + O2 + 13(1)-Oxo-Mg-protoporphyrin IX 13-monomethyl ester => Divinylprotochlorophyllide + 2 H2O + NADP+ | cytoplasm | - | WP_003117769.1 | -